# Cardiolipin Biosynthesis CL(14:0/14:0/16:0/20:1(13Z)) (SMP0007303, PW008161)

Organism: Saccharomyces cerevisiae
Category: Metabolite Pathway / Metabolic

## Description
The biosynthesis of cardiolipin (CL) begins in the endoplasmic reticulum. Glycerone phosphate interacts with an NADPH resulting in the release of NADP and glycerol 3-phosphate. Glycerol 3-phosphate reacts with glycerol-3-phosphate O-acyltransferase resulting in the release of 1-acyl-sn-glycerol 3-phosphate (lysophosphatidic acid or LysoPA). The resulting compound reacts with an acyl-CoA via lysophosphatidate acyltransferase, resulting in the release of a phosphatidic acid (PA or 1,2-diacyl-sn-glycerol 3-phosphate). Phosphatidic acid is transported to the mitochondrial outer membrane. Once in, it gets transported into the mitochondrial inner membrane. The phosphatidic acid reacts with cytidine triphosphate through a phosphatidate cytidyltransferase resulting in the release of a CDP-diacylglycerol (CDP-DG). The resulting compound reacts with a glycerol 3-phosphate through a CDP-diacylglycerol-glycerol-3-phosphate 3-phosphatidyltransferase resulting in the release of cytidine monophosphate and phosphatidylglycerophosphate (PGP). PGP reacts with phosphatidylglycerophosphatase GEP4 resulting in the release of phosphatidylglycerol (PG). PG reacts with a CDP-DG through a cardiolipin synthase resulting in the release of CL and cytidine monophosphate. Cardiolipin remodelling begins with the removal of an acyl chain to form 1-monolysocardiolipin (1-MLCL) via the lipase Cld1p. This is followed by the enzyme Taz1p transferring an acyl chain from a phospholipid (e.g. phosphatidylcholine) to reform cardiolipin.

## Proteins
Glycerol-3-phosphate O-acyltransferase 2 (GPT2, P36148); Glycerol-3-phosphate O-acyltransferase 1 (SCT1, P32784); acyl-CoA:lyso-phospholipid acyltransferase (ALE1, Q08548); Probable 1-acyl-sn-glycerol-3-phosphate acyltransferase (SLC1, P33333); Lipase 4 (TGL4, P36165); Lysophosphatidic acid:oleoyl-CoA acyltransferase 1 (LOA1, Q06508); Lipase 5 (TGL5, Q12043); CDP-diacylglycerol--glycerol-3-phosphate 3-phosphatidyltransferase (PGS1, P25578); Phosphatidate cytidylyltransferase, mitochondrial (TAM41, P53230); Phosphatidylglycerophosphatase GEP4, mitochondrial (GEP4, P38812); Protein UPS1, mitochondrial (UPS1, Q05776); Mitochondrial distribution and morphology protein 34 (MDM34, P53083); Phosphatidate cytidylyltransferase (CDS1, P38221); Mitochondrial distribution and morphology protein 35 (MDM35, O60200); Maintenance of mitochondrial morphology protein 1 (MMM1, P41800); Mitochondrial distribution and morphology protein 10 (MDM10, P18409); Mitochondrial distribution and morphology protein 12 (MDM12, Q92328); Cardiolipin synthase (CMP-forming) (CRD1, Q07560); lipase Cldp1 (CENPK1137D_3078, N1P9W4); transacylase Taz1p (CENPK1137D_1833, N1NWI7)

## Metabolites
(2E)-Hexadecenoyl-CoA; 1-MLCL(0:0/14:0/14:0/16:0); 1-palmitoylglycerol 3-phosphate; 2-MLCL(14:0/14:0/16:0/0:0); CDP-DG(14:0/14:0); CDP-DG(16:0/20:1(13Z)); CL(14:0/14:0/16:0/20:1(13Z)); Coenzyme A; Cytidine monophosphate; Cytidine triphosphate; Glycerol 3-phosphate; Glycerone phosphate; Hydrogen Ion; NADP; NADPH; PA(14:0/14:0); PG(14:0/14:0); PGP(14:0/14:0); Palmityl-CoA; Phosphate; Pyrophosphate; Water

## Steps
1. Hydrogen Ion + Glycerone phosphate + NADPH => NADP + Glycerol 3-phosphate
2. (2E)-Hexadecenoyl-CoA + Glycerol 3-phosphate => Coenzyme A + 1-palmitoylglycerol 3-phosphate; catalysed by Glycerol-3-phosphate O-acyltransferase (GPT2, SCT1)
3. Palmityl-CoA + 1-palmitoylglycerol 3-phosphate => Coenzyme A + PA(14:0/14:0); catalysed by oleoyl-CoA: lysophosphatidate acyltransferase (LOA1, ALE1, TGL4, SLC1, TGL5)
4. Transport: PA(14:0/14:0) [Mitochondrial Outer Membrane] => PA(14:0/14:0) [Inner Membrane]; transporter: Ups1/Mdm35p heterodimer (UPS1, MDM35)
5. Transport: PA(14:0/14:0) [Endoplasmic Reticulum] => PA(14:0/14:0) [Mitochondrial Outer Membrane]; transporter: ERMES COMPLEX (MMM1, MDM12, MDM10, MDM34)
6. PA(14:0/14:0) + Cytidine triphosphate + Hydrogen Ion => CDP-DG(14:0/14:0) + Pyrophosphate; catalysed by Phosphatidate cytidylyltransferase (CDS1, TAM41); EC 2.7.7.41
7. CDP-DG(14:0/14:0) + Glycerol 3-phosphate => Cytidine monophosphate + Hydrogen Ion + PGP(14:0/14:0); catalysed by CDP-diacylglycerol--glycerol-3-phosphate 3-phosphatidyltransferase (PGS1); EC 2.7.8.5
8. Water + PGP(14:0/14:0) => PG(14:0/14:0) + Phosphate; catalysed by Phosphatidylglycerophosphatase GEP4, mitochondrial (GEP4); EC 3.1.3.27
9. CDP-DG(16:0/20:1(13Z)) + PG(14:0/14:0) => Cytidine monophosphate + CL(14:0/14:0/16:0/20:1(13Z)) + Hydrogen Ion; catalysed by Cardiolipin synthase (CMP-forming) (CRD1); EC 2.7.8.41
10. CL(14:0/14:0/16:0/20:1(13Z)) => CL(14:0/14:0/16:0/20:1(13Z)) (the change is not specified)
11. CL(14:0/14:0/16:0/20:1(13Z)) => 1-MLCL(0:0/14:0/14:0/16:0); catalysed by lipase Cldp1 (CENPK1137D_3078)
12. 1-MLCL(0:0/14:0/14:0/16:0) => 2-MLCL(14:0/14:0/16:0/0:0)
13. 2-MLCL(14:0/14:0/16:0/0:0) => 2-MLCL(14:0/14:0/16:0/0:0) (the change is not specified)
14. 2-MLCL(14:0/14:0/16:0/0:0) => CL(14:0/14:0/16:0/20:1(13Z)); catalysed by transacylase Taz1p (CENPK1137D_1833)

## References
PMID 8196651, PMID 7961476, PMID 15210723, PMID 7476212, PMID 8789261, PMID 9169874, PMID 11544256, PMID 8196765, PMID 24374639, PMID 7608137, PMID 1332308, PMID 8972579, PMID 8203164